Riboflavin metabolism in Ethanoligenens harbinense (strain DSM 18485 / JCM 12961 / CGMCC 1.5033 / YUAN-3)
Subsystem of Path2Models BMID000000140626, a genome-scale metabolic model of Ethanoligenens harbinense (strain DSM 18485 / JCM 12961 / CGMCC 1.5033 / YUAN-3). It holds 12 reactions and 14 genes.
The model assigns no subsystems; reactions are grouped by the KEGG pathway of their KEGG reaction, so a group may be only a fragment of its pathway. Arrows are two-way because the pipeline did not curate directions.

1. ATP:FMN adenylyltransferase, EC 2.7.7.2
   H(+) + ATP + flavin mononucleotide ⇌ diphosphate(3-) + FAD  (intracellular)
   Genes: Ethha_2779
   KEGG R00161

2. GTP 7,8-8,9-dihydrolase (diphosphate-forming), EC 3.5.4.25
   3 H2O + GTP ⇌ 2 H(+) + diphosphate(3-) + formate + 2,5-diamino-4-hydroxy-6-(5-phosphonatoribosylamino)pyrimidine(3-)  (intracellular)
   Genes: Ethha_0635 or MetaCyc_GIWT_649_MONOMER
   KEGG R00425

3. 2,5-Diamino-6-hydroxy-4-(5-phosphoribosylamino)-pyrimidine 2-aminohydrolase, EC 3.5.4.26
   H(+) + H2O + 2,5-diamino-4-hydroxy-6-(5-phosphonatoribosylamino)pyrimidine(3-) ⇌ NH4(+) + 5-amino-6-(5-phospho-D-ribosylamino)uracil  (intracellular)
   Genes: Ethha_0637 or MetaCyc_GIWT_651_MONOMER
   KEGG R03459

4. 5-amino-6-(5-phosphoribitylamino)uracil:NADP+ 1'-oxidoreductase, EC 1.1.1.193
   H(+) + 5-amino-6-(5-phospho-D-ribosylamino)uracil + NADPH ⇌ 5-amino-6-(5-phospho-D-ribitylamino)uracil + NADP(+)  (intracellular)
   Genes: Ethha_0637 or MetaCyc_GIWT_651_MONOMER
   KEGG R03458

5. R07280, EC 3.1.3.-
   5-amino-6-(D-ribitylamino)uracil + phosphate ⇌ 5-amino-6-(5-phospho-D-ribitylamino)uracil + H2O  (intracellular)
   KEGG R07280

6. FMNH2:NADP+ oxidoreductase, EC 1.5.1.-, 1.5.1.29, 1.5.1.38, 1.5.1.39
   2 H(+) + flavin mononucleotide + NADPH ⇌ FMNH2 + NADP(+)  (intracellular)
   Genes: MetaCyc_GIWT_325_MONOMER or MetaCyc_GIWT_792_MONOMER or MetaCyc_GIWT_1061_MONOMER
   KEGG R05706

7. FMNH2:NAD+ oxidoreductase, EC 1.5.1.-, 1.5.1.29, 1.5.1.39, 1.5.1.41, 1.5.1.42
   2 H(+) + NADH(2-) + flavin mononucleotide ⇌ FMNH2 + NAD(+)  (intracellular)
   Genes: MetaCyc_GIWT_2771_MONOMER
   KEGG R05705

8. D-ribulose 5-phosphate formate-lyase (L-3,4-dihydroxybutan-2-one 4-phosphate-forming), EC 4.1.99.12
   H(+) + 1-deoxy-L-glycero-tetrulose 4-phosphate + formate ⇌ D-ribulose 5-phosphate(2-)  (intracellular)
   Genes: Ethha_0635 or MetaCyc_GIWT_649_MONOMER
   KEGG R07281

9. ATP:riboflavin 5'-phosphotransferase, EC 2.7.1.26
   H(+) + flavin mononucleotide + ADP ⇌ riboflavin + ATP  (intracellular)
   Genes: Ethha_2779 or MetaCyc_GIWT_2852_MONOMER
   KEGG R00549

10. 6,7-Dimethyl-8-(1-D-ribityl)lumazine:6,7-dimethyl-8-(1-D-ribityl)lumazine 2,3-butanediyltransferase, EC 2.5.1.9
   H(+) + riboflavin + 5-amino-6-(D-ribitylamino)uracil ⇌ H(+) + 2 6,7-dimethyl-8-(1-D-ribityl)lumazine  (intracellular)
   Genes: Ethha_0636 or MetaCyc_GIWT_650_MONOMER
   KEGG R00066

11. 5-amino-6-(D-ribitylamino)uracil butanedionetransferase, EC 2.5.1.78, 2.5.1.9
   H(+) + 6,7-dimethyl-8-(1-D-ribityl)lumazine + 2 H2O + phosphate ⇌ H(+) + 1-deoxy-L-glycero-tetrulose 4-phosphate + 5-amino-6-(D-ribitylamino)uracil  (intracellular)
   Genes: Ethha_0634 or MetaCyc_GIWT_648_MONOMER
   KEGG R04457

12. CTP:riboflavin 5'-phosphotransferase, EC 2.7.1.161
   H(+) + CDP + flavin mononucleotide ⇌ riboflavin + CTP(3-)  (intracellular)
   Genes: Ethha_2779
   KEGG R08574